Reactions with no subsystem in Enterococcus faecium E1627
Subsystem of AGORA2 Enterococcus faecium E1627, a genome-scale metabolic model of Enterococcus faecium E1627, version 2.01. It holds 6 reactions and 6 genes.

reaction | equation | compartment | EC | gene rule | PMID
ATPS4: ATP synthase (four protons for one ATP) | ADP [cytosol] + 4 H+ [extracellular space] + phosphate [cytosol] => ATP [cytosol] + H2O [cytosol] + 3 H+ [cytosol] | several | 3.6.3.14 | OIS_RS11105 and unknown gene and OIS_RS11090 and OIS_RS11085 and unknown genes and OIS_RS11100 and OIS_RS11095 and unknown gene | -
FRDO: frdo | Reduced ferredoxin + NADP+ => Oxidized ferredoxin + H+ + NADPH | cytosol | 1.18.1.2 | - | -
NADH10: NADH dehydrogenase (menaquinone-8 & 0 protons) | H+ + Menaquinone 8 + NADH => Menaquinol 8 + NAD+ | cytosol | 1.6.5.3 | OIS_RS17790 | -
NADH5: NADH dehydrogenase (ubiquinone-8 ) | H+ + NADH + Ubiquinone-8 => NAD+ + Ubiquinol-8 | cytosol | 1.6.5.3 | OIS_RS17790 | -
NADH9: NADH dehydrogenase (demethylmenaquinone-8 & 0 protons) | 2-Demethylmenaquinone 8 + H+ + NADH => 2-Demethylmenaquinol 8 + NAD+ | cytosol | 1.6.5.3 | OIS_RS17790 | -
bio1 | 0.0079397 10-Formyltetrahydrofolate + 0.0079397 2-Demethylmenaquinone 8 + 0.0079397 5-Methyltetrahydrofolate + 0.0079397 acyl carrier protein + 0.0018061 Peptidoglycan polymer (n subunits) + 0.0079397 Adenosylcobalamin + 0.0018061 Anteisoheptadecanoyllipoteichoic acid (n=24), linked, unsubstituted + 0.0018061 Anteisoheptadecanoyllipoteichoic acid (n=24), linked, N-acetyl-D-glucosamine + 0.0018061 Anteisoheptadecanoyllipoteichoic acid (n=24), linked, D-alanine substituted + 0.0018061 Anteisoheptadecanoyllipoteichoic acid (n=24), linked, glucose substituted + 0.26756 L-alanine + 0.0079397 S-Adenosyl-L-methionine + 0.1934 L-arginine + 0.14833 L-asparagine + 0.14833 L-aspartate + 41.2914 ATP + 0.0079397 calcium(2+) + 0.0079397 Chloride + 0.0085871 cardiolipin (tetraoctadecanoyl, n-C18:0) + 0.0085871 cardiolipin (14-methyl-hexadecanoyl, anteiso-C17) + 0.0085871 cardiolipin (15-methyl-hexadecanoyl, iso-C17) + 0.0079397 CoA + 0.0079397 Co2+ + 0.026124 CTP + 0.0079397 Cu2+ + 0.056954 L-cysteine + 0.016583 dATP + 0.010294 dCTP + 0.010294 dGTP + DNA replication + 0.016583 dTTP + 0.0079397 FAD + 0.0079397 Fe2+ + 0.0079397 Fe3+ + 0.261 L-glutamine + 0.261 L-glutamate + 0.40933 Glycine + 0.0018061 glycerol teichoic acid (n=45), linked, unsubstituted + 0.0018061 glycerol teichoic acid (n=45), linked, D-ala substituted + 0.0018061 glycerol teichoic acid (n=45), linked, glucose substituted + 0.0079397 Reduced glutathione + 0.042403 GTP + 41.257 H+ + 0.081948 L-histidine + 0.0018061 Isoheptadecanoyllipoteichoic acid (n=24), linked, unsubstituted + 0.0018061 Isoheptadecanoyllipoteichoic acid (n=24), linked, N-acetyl-D-glucosamine + 0.0018061 Isoheptadecanoyllipoteichoic acid (n=24), linked, D-alanine substituted + 0.0018061 Isoheptadecanoyllipoteichoic acid (n=24), linked, glucose substituted + 0.27043 L-isoleucine + 0.0079397 potassium + 0.34746 L-leucine + 0.3237 L-lysine + 0.1135 L-methionine + 0.0079397 magnesium + 0.0079397 Mn2+ + 0.0079397 Menaquinone 8 + 0.0079397 NAD+ + 0.0079397 NADP+ + 0.0085871 phosphatidylethanolamine (dioctadecanoyl, n-C18:0) + 0.0085871 Phosphatidylethanolamine (14-methyl-hexadecanoyl, anteiso-C17) + 0.0085871 Phosphatidylethanolamine (15-methyl-hexadecanoyl, iso-C17) + 0.0085871 Phosphatidylglycerol (dioctadecanoyl, n-C18:0) + 0.0085871 Phosphatidylglycerol (14-methyl-hexadecanoyl, anteiso-C17) + 0.0085871 Phosphatidylglycerol (15-methyl-hexadecanoyl, iso-C17) + 0.17619 L-phenylalanine + 0.0079397 Protoheme + 0.16103 L-proline + Protein biosynthesis + 0.0079397 Putrescine + 0.0079397 Pyridoxal 5-phosphate + 0.0079397 Ubiquinone-8 + 0.0079397 Riboflavin + RNA transcription + 0.21675 L-serine + 0.0079397 Siroheme + 0.0079397 sulfate + 0.0079397 Spermidine + 0.0018061 Stearoyllipoteichoic acid (n=24), linked, unsubstituted + 0.0018061 Stearoyllipoteichoic acid (n=24), linked, N-acetyl-D-glucosamine + 0.0018061 Stearoyllipoteichoic acid (n=24), linked, D-alanine substituted + 0.0018061 Stearoyllipoteichoic acid (n=24), linked, glucose substituted + 0.0018061 minor teichoic acid (acetylgalactosamine glucose phosphate, n=30) + 0.0079397 5,6,7,8-Tetrahydrofolate + 0.0079397 Thiamine diphosphate + 0.18684 L-threonine + 0.054496 L-tryptophan + 0.11104 L-tyrosine + 0.0018061 Undecaprenyl diphosphate + 0.001806 UDP-D-glucuronate + 0.028225 UTP + 0.30772 L-valine + 0.0079397 Zinc => 0.0072242 Peptidoglycan polymer (n-1 subunits) + 41.257 ADP + 0.0079397 apoprotein + Produced biomass + 0.0079397 Cobinamide + 0.0079397 5,6-Dimethylbenzimidazole + 45.354 H2O + 41.2491 phosphate + 0.1849 Diphosphate | cytosol | - | - | -